Naphthalene degradation in Pseudomonas putida KT2440
Subsystem of RA4 (SystemsBioinformatics/pub-data), a genome-scale metabolic model of Pseudomonas putida KT2440. It holds 13 reactions and 17 genes.

- H2O + NAD+ + Salicylaldehyde ⇌ NADH + H+ + Salicylate in the system. salicylaldehyde:NAD+ oxidoreductase (EC 1.2.1.65, 1.2.1.-), encoded by PP_3357.
- NADH + Oxygen + H+ + Salicylate ⇌ H2O + NAD+ + 2,5-Dihydroxybenzoate in the system. salicylate,NADH:oxygen oxidoreductase (5-hydroxylating) (EC 1.14.13.172), encoded by PP_0899.
- NADPH + Oxygen + H+ + Salicylate ⇌ H2O + NADP+ + 2,5-Dihydroxybenzoate in the system. salicylate,NADPH:oxygen oxidoreductase (5-hydroxylating) (EC 1.14.13.172), encoded by PP_0899.
- NADH + Oxygen + H+ + Naphthalene ⇌ NAD+ + cis-1,2-Dihydronaphthalene-1,2-diol in the system. naphthalene,NADH:oxygen oxidoreductase (1,2-hydroxylating) (EC 1.14.12.12), encoded by PP_0899.
- trans-o-Hydroxybenzylidenepyruvate ⇌ 2-Hydroxychromene-2-carboxylate in the system. 2-hydroxy-2H-chromene-2-carboxylate---(3E)-4-(2-hydroxyphenyl)-2-oxobut-3-enoate isomerase (EC 5.99.1.4), encoded by PP_2882.
- NADH + Oxygen + H+ + 1-Methylnaphthalene ⇌ NAD+ + cis-1,2-Dihydroxy-1,2-dihydro-8-methylnaphthalene in the system. naphthalene,NADH:oxygen oxidoreductase (1,2-hydroxylating) (EC 1.14.12.12), encoded by PP_0899.
- NADH + Oxygen + H+ + 3-Methylsalicylate ⇌ H2O + NAD+ + CO2 + 2,3-Dihydroxytoluene in the system. salicylate,NADH:oxygen oxidoreductase (1-hydroxylating,decarboxylating) (EC 1.14.13.1), encoded by PP_3199.
- NAD+ + 1-Hydroxymethylnaphthalene ⇌ NADH + H+ + 1-Naphthaldehyde in the system. 1-hydroxymethylnaphthalene:NAD+ oxidoreductase (EC 1.1.1.1), encoded by PP_1616 or PP_3839 or PP_5210 or PP_2962 or PP_4760 or PP_2988 or PP_0072 or PP_2426 or PP_1720 or PP_2953 or PP_2803 or PP_2682 or PP_2049.
- NAD+ + (2-Naphthyl)methanol ⇌ NADH + H+ + 2-Naphthaldehyde in the system. (2-naphthyl)methanol:NAD+ oxidoreductase (EC 1.1.1.1), encoded by PP_1616 or PP_3839 or PP_5210 or PP_2962 or PP_4760 or PP_2988 or PP_0072 or PP_2426 or PP_1720 or PP_2953 or PP_2803 or PP_2682 or PP_2049.
- NADH + Oxygen + H+ + (2-Naphthyl)methanol ⇌ NAD+ + cis-1,2-Dihydroxy-1,2-dihydro-7-hydroxymethylnaphthalene in the system. naphthalene,NADH:oxygen oxidoreductase (1,2-hydroxylating) (EC 1.14.12.12), encoded by PP_0899.
- NADH + Oxygen + H+ + 4-Hydroxymethylsalicylate ⇌ H2O + NAD+ + CO2 + 4-Hydroxymethylcatechol in the system. salicylate,NADH:oxygen oxidoreductase (1-hydroxylating,decarboxylating) (EC 1.14.13.1), encoded by PP_3199.
- NADH + Oxygen + H+ + 2-Methylnaphthalene ⇌ NAD+ + cis-1,2-Dihydroxy-1,2-dihydro-7-methylnaphthalene in the system. naphthalene,NADH:oxygen oxidoreductase (1,2-hydroxylating) (EC 1.14.12.12), encoded by PP_0899.
- NADH + Oxygen + H+ + 4-Methylsalicylate ⇌ H2O + NAD+ + CO2 + 4-Methylcatechol in the system. salicylate,NADH:oxygen oxidoreductase (1-hydroxylating,decarboxylating) (EC 1.14.13.1), encoded by PP_3199.

Genes: PP_3357, PP_0899, PP_2882, PP_3199, PP_1616, PP_3839, PP_5210, PP_2962, PP_4760, PP_2988, PP_0072, PP_2426, PP_1720, PP_2953, PP_2803, PP_2682, PP_2049